One subsystem of 1328.24 (emmamglass/Bacterial_Pathogens_GENRE_Database), a genome-scale metabolic model of Streptococcus anginosus: 21 reactions and 33 genes.
The model file names no subsystems; reactions are grouped by the subsystem or pathway that their identifiers have in BiGG, VMH, KEGG or MetaCyc, so a group may be only a fragment of its pathway.
Gene identifiers with a prefix, such as sans:DK43_03415, appear to be sequence matches in KEGG and can belong to other species.

1. L-Threonine:tRNA(Thr) ligase (AMP-forming), EC 6.1.1.3
   ATP + L-Threonine + tRNA(Thr) <=> PPi + AMP + 2 H+ + L-Threonyl-tRNA(Thr)  (cytosol)
   Genes: sans:DK43_03415

2. Glycine:tRNA(Gly) ligase (AMP-forming), EC 6.1.1.14
   tRNA(Gly) + ATP + Glycine <=> Glycyl-tRNA(Gly) + PPi + AMP + H+  (cytosol)
   Genes: sans:DK43_08515 or sang:SAIN_0302

3. L-Tyrosine:tRNA(Tyr) ligase (AMP-forming), EC 6.1.1.1
   L-Tyrosine + tRNA(Tyr) + ATP <=> L-Tyrosyl-tRNA(Tyr) + PPi + AMP + H+  (cytosol)
   Genes: sans:DK43_09190 or mbc:MYB_02065

4. Isoleucyl-tRNA synthetase, EC 6.1.1.5
   tRNA(Ile) + ATP + L-Isoleucine <=> L-Isoleucyl-tRNA(Ile) + PPi + AMP + H+  (cytosol)
   Genes: gxl:H845_2502 or sans:DK43_07940

5. Aspartyl-tRNA synthetase, EC 6.1.1.12, 6.1.1.23
   tRNA(Asp) + ATP + L-Aspartate <=> L-Aspartyl-tRNA(Asp) + PPi + AMP + H+  (cytosol)
   Genes: sans:DK43_00485 or sans:DK43_02375

6. L-Lysine:tRNALys ligase (AMP-forming), EC 6.1.1.6
   tRNA(Lys) + ATP + L-Lysine <=> L-Lysyl-tRNA + PPi + AMP  (cytosol)
   Genes: sans:DK43_03510 or sng:SNE_A16900 or ahk:NCTC10172_01115

7. L-Proline:tRNA(Pro) ligase (AMP-forming), EC 6.1.1.15
   tRNA(Pro) + ATP + L-Proline <=> L-Prolyl-tRNA(Pro) + PPi + AMP + 2 H+  (cytosol)
   Genes: sans:DK43_09005

8. Arginyl-tRNA synthetase, EC 6.1.1.19
   L-Arginine + tRNA(Arg) + ATP <=> L-Arginyl-tRNA + PPi + AMP + H+  (cytosol)
   Genes: sans:DK43_00545

9. L-Methionine:tRNAMet ligase (AMP-forming), EC 6.1.1.10
   tRNA(Met) + ATP + L-Methionine <=> PPi + AMP + H+ + L-Methionyl-tRNA  (cytosol)
   Genes: sans:DK43_07720 or agw:QT03_C0001G1332

10. Alanine---Trna Ligase, EC 6.1.1.7
   tRNA(Ala) + ATP + L-Alanine <=> L-Alanyl-tRNA + PPi + AMP + H+  (cytosol)
   Genes: sib:SIR_1114

11. L-Cysteine:tRNA(Cys) ligase (AMP-forming), EC 6.1.1.16
   tRNA(Cys) + ATP + L-Cysteine <=> L-Cysteinyl-tRNA(Cys) + PPi + AMP + H+  (cytosol)
   Genes: mpu:MYPU_1770 or sans:DK43_01950

12. Histidyl-tRNA synthetase, EC 6.1.1.21
   L-Histidine + tRNA(His) + ATP <=> L-Histidyl-tRNA(His) + PPi + AMP + H+  (cytosol)
   Genes: sans:DK43_00475

13. L-Serine:tRNA(Ser) ligase (AMP-forming), EC 6.1.1.11
   tRNA(Ser) + ATP + L-Serine <=> L-Seryl-tRNA(Ser) + PPi + AMP + 2 H+  (cytosol)
   Genes: sans:DK43_08690

14. L-Tryptophan -tRNA(Trp) ligase (AMP-forming), EC 6.1.1.2
   L-Tryptophan + tRNA(Trp) + ATP <=> L-Tryptophanyl-tRNA(Trp) + PPi + AMP + H+  (cytosol)
   Genes: sans:DK43_00175

15. L-Valine:tRNAVal ligase (AMP-forming), EC 6.1.1.9
   tRNA(Val) + ATP + L-Valine <=> L-Valyl-tRNA(Val) + PPi + AMP + H+  (cytosol)
   Genes: sans:DK43_08105

16. Asparaginyl-Trna Synthetase, Miotchondrial, EC 6.1.1.22
   tRNA(Asn) + ATP + L-Asparagine <=> PPi + AMP + H+ + Asn-tRNA(Asn)  (cytosol)
   Genes: sans:DK43_05265

17. Asp-tRNA(Asn):L-glutamine amido-ligase (ADP-forming), EC 6.3.5.6
   Asn-tRNA(Asn) + ADP + Phosphate + L-Glutamate + 2 H+ <=> Asp-tRNA(Asn) + H2O + ATP + L-Glutamine  (cytosol)
   Genes: sans:DK43_02380 or ert:EUR_22340 or sans:DK43_02385 or sans:DK43_02390

18. Glu-Trna(Gln):L-Glutamine Amido-Ligase(Adp-Forming), EC 6.3.5.7
   H2O + ATP + L-Glutamine + Glu-tRNA(Gln) <=> Gln-tRNA(Gln) + ADP + Phosphate + L-Glutamate + H+  (cytosol)
   Genes: sans:DK43_02380 or ert:EUR_22340 or sans:DK43_02385 or sans:DK43_02390

19. Glutamate-Trna Ligase (Glutamyl-Trna Synthetase) (Glurs), Putative, EC 6.1.1.24
   tRNA(Gln) + ATP + L-Glutamate <=> Glu-tRNA(Gln) + PPi + AMP  (cytosol)
   Genes: sans:DK43_09225

20. L-Phenylalanine:tRNA(Ala) ligase (AMP-forming), EC 6.1.1.20
   tRNA(Phe) + ATP + L-Phenylalanine <=> L-Phenylalanyl-tRNA(Phe) + PPi + AMP + H+  (cytosol)
   Genes: bapi:BBC0122_001880 or sang:SAIN_1167 or sans:DK43_04295

21. L-Leucine:tRNA(Leu) ligase (AMP-forming), EC 6.1.1.4
   tRNA(Leu) + ATP + L-Leucine <=> L-Leucyl-tRNA + PPi + AMP + H+  (cytosol)
   Genes: sans:DK43_08795

Subsystem: Aminoacyl-tRNA biosynthesis